Reactions with no subsystem in an organism or community that the file does not name (part 323 of 453)
Subsystem of ATLASmodel_new (apachecolab/GEM-Generation-Pipeline), a genome-scale metabolic model of an organism or community that the file does not name. It holds 133845 reactions.

93676. R95954
   beta-D-Galactosyl-(1->4)-beta-N-acetyl-D-glucosaminyl-R + Kanokoside A <=> N-Acetyl-beta-D-glucosaminide + Kanokoside C

93677. R95795
   alpha,alpha'-Trehalose 6-phosphate + Kanokoside A <=> D-Glucose 6-phosphate + Kanokoside C

93678. R96310
   Laminarin + Kanokoside A <=> Nigerose + Kanokoside C

93679. R95972
   beta-D-Galactosyl-(1->4)-beta-N-acetyl-D-glucosaminyl-R + Nigerose <=> Galactogen + N-Acetyl-beta-D-glucosaminide

93680. R96323
   Laminarin + Galactogen <=> Nigerose + (1->6)-beta-D-Galactosylgalactogen

93681. R96311
   Laminarin + Boivinide A <=> Nigerose + Thevetin A

93682. R96312
   Laminarin + trans-Crocetin (beta-D-glucosyl) (beta-D-gentibiosyl) ester <=> Nigerose + Crocin

93683. R96313
   Laminarin + Magnoloside A <=> Nigerose + Magnoloside B

93684. R96314
   Laminarin + Protojujuboside B <=> Nigerose + Protojujuboside A

93685. R96315
   Laminarin + Jujuboside B <=> Nigerose + Jujuboside A

93686. R96316
   Laminarin + beta-D-Glucosyl crocetin <=> Nigerose + beta-D-Gentiobiosyl crocetin

93687. R96317
   Laminarin + Bis(beta-D-glucosyl) crocetin <=> Nigerose + trans-Crocetin (beta-D-glucosyl) (beta-D-gentibiosyl) ester

93688. R96318
   Laminarin + Ginsenoside F2 <=> Nigerose + Gypenoside XVII

93689. R96319
   Laminarin + 26-Deglucoprotodioscin <=> Nigerose + Protodioscin

93690. R96320
   Laminarin + Cyanidin 3-O-(beta-D-xylosyl-(1->2)-beta-D-galactoside) <=> Nigerose + Cyanidin 3-O-(6''-glucosyl-2''-xylosylgalactoside)

93691. R96321
   Laminarin + Ginsenoside Rd <=> Nigerose + Ginsenoside Rb1

93692. R96322
   Laminarin + 26-Desgluco-avenacoside B <=> Nigerose + Avenacoside B

93693. R96324
   Laminarin + Stachyose <=> Nigerose + Verbascose

93694. R96325
   Laminarin + Sphinganine <=> Nigerose + D-Glucosyldihydrosphingosine

93695. R96326
   Laminarin + Tropomyosin <=> Nigerose + O-D-Mannosylprotein

93696. R96327
   Laminarin + Prunasin <=> Nigerose + Amygdalin

93697. R96330
   Laminarin + Sorbose <=> Nigerose + Melibiulose

93698. R96331
   Laminarin + Linamarin <=> Nigerose + Linustatin

93699. R96333
   Laminarin + 2-Acylglycerol <=> Nigerose + 2-Acyl-3-O-(beta-D-galactosyl)-sn-glycerol

93700. R96334
   Laminarin + 1-Alkyl-2-acylglycerol <=> Nigerose + Galactosyl-1-alkyl-2-acylglycerol

93701. R96335
   Laminarin + 1,2-Diacyl-3-beta-D-galactosyl-sn-glycerol <=> Nigerose + Digalactosyl-diacylglycerol

93702. R96336
   Laminarin + 2-(2-Hydroxyacyl)sphingosine <=> Nigerose + 1-(beta-D-Galactosyl)-2-(2-hydroxyacyl)sphingosine

93703. R96337
   Laminarin + 6F-alpha-D-Galactosylsucrose <=> Nigerose + Sesamose

93704. R96339
   Laminarin + Tricalcium phosphate <=> Orthophosphate + Nigerose + alpha-D-Glucose 3-phosphate

93705. R96340
   Laminarin + N-Acetyl-beta-D-glucosaminyl-1,2-alpha-D-mannosyl-1,3-(R1)-beta-D-mannosyl-R2 <=> Nigerose + alpha-D-Mannosyl-1,6-(N-acetyl-beta-D-glucosaminyl-1,2-alpha-D-mannosyl-1,3)-beta-D-mannosyl-R

93706. R96341
   Laminarin + Verbascose <=> Nigerose + alpha-Galactosyl-(1-6)-alpha-galactosyl-(1-6)-alpha-galactosyl-(1-6)-alpha-galactosyl-(1-6)-alpha-glucosyl-(1-2)-beta-fructose

93707. R96342
   Laminarin + 4-Hydroxyphenylethanol <=> Nigerose + Salidroside

93708. R96343
   Laminarin + Sarsasapogenin 3-O-4G-rhamnosylsophoroside <=> Nigerose + Parillin

93709. R96344
   Laminarin + Melezitose <=> Nigerose + Isolychnose

93710. R96345
   Laminarin + Lotaustralin <=> Nigerose + Neolinustatin

93711. R96347
   Laminarin + Verbascoside <=> Nigerose + Echinacoside

93712. R96348
   Laminarin + Patrinoside <=> Nigerose + Kanokoside D

93713. R96727
   Sphinganine + Galactogen <=> Nigerose + D-Glucosyldihydrosphingosine

93714. R96768
   Sphinganine + Nigerose <=> D-Glucose + D-Glucosyldihydrosphingosine

93715. R88643
   Mannitol + D-Glucosyldihydrosphingosine <=> Sphinganine + Melibiitol

93716. R88561
   Mannitol + alpha,alpha'-Trehalose 6-phosphate <=> D-Glucose 6-phosphate + Melibiitol

93717. R88571
   Mannitol + O-D-Mannosylprotein <=> Tropomyosin + Melibiitol

93718. R88587
   Mannitol + Cellotetraose <=> Polysaccharide + Melibiitol

93719. R84910
   Ethanolamine phosphate + alpha-D-Galactosyl-(1->4)-beta-D-galactosyl-(1->4)-beta-D-glucosyl-(1<->1)-ceramide <=> Polysaccharide + Ceramide phosphoethanolamine

93720. R89301
   2 Polysaccharide <=> D-Glucose + Amylopectin

93721. R89388
   Polysaccharide + Cellotetraose <=> Cellobiose + Amylopectin

93722. R89442
   Polysaccharide + 1-alpha-D-{(1,4)-alpha-D-Glucosyl}(n-1)-alpha-D-glucopyranoside <=> Glycogen + Cellobiose

93723. R89434
   Polysaccharide + GD1b <=> Glycogen + GD2

93724. R89437
   Polysaccharide + Cellopentaose <=> Glycogen + Glucomannan

93725. R89391
   Polysaccharide + Maltohexaose <=> Amylopectin + Glucomannan

93726. R90864
   Raffinose + Glucomannan <=> Polysaccharide + Lychnose

93727. R89322
   Polysaccharide + Tricalcium phosphate <=> Orthophosphate + D-Glucose + alpha-Maltose 1-phosphate

93728. R90614
   Cytidine + alpha-Maltose 1-phosphate <=> CMP + Cellobiose

93729. R90323
   NDP + Maltose 6'-phosphate <=> Cellobiose + Nucleoside triphosphate

93730. R90856
   Raffinose + Galactomannan <=> Cellobiose + Lychnose

93731. R90986
   Raffinose + 1-alpha-D-{(1,4)-alpha-D-Glucosyl}(n-1)-alpha-D-glucopyranoside <=> Cellobiose + Lychnose

93732. R91089
   Erythritol + alpha-Maltose 1-phosphate <=> Cellobiose + D-Erythritol 4-phosphate

93733. R91345
   (R)-Pantoate + Maltose 6'-phosphate <=> Cellobiose + (R)-4-Phosphopantoate

93734. R91341
   (R)-Pantoate + Dihydrostreptomycin 6,3''-bis-phosphate <=> Dihydrostreptomycin 3''-phosphate + (R)-4-Phosphopantoate

93735. R91342
   (R)-Pantoate + N-Acetyl-D-glucosamine 1,6-bisphosphate <=> N-Acetyl-D-glucosamine 6-phosphate + (R)-4-Phosphopantoate

93736. R91343
   (R)-Pantoate + N-Acetyl-D-glucosamine 1,6-bisphosphate <=> N-Acetyl-D-glucosamine 1-phosphate + (R)-4-Phosphopantoate

93737. R91344
   (R)-Pantoate + L-Fucose 1-phosphate <=> L-Rhamnose + (R)-4-Phosphopantoate

93738. R91346
   (R)-Pantoate + Uridine 2'-phosphate <=> Uridine + (R)-4-Phosphopantoate

93739. R91347
   (R)-Pantoate + 1-(5-Phosphoribosyl)imidazole-4-acetate <=> (1-Ribosylimidazole)-4-acetate + (R)-4-Phosphopantoate

93740. R91349
   (R)-Pantoate + ADPribose 2'-phosphate <=> ADP-ribose + (R)-4-Phosphopantoate

93741. R91350
   (R)-Pantoate + 5'-Phospho-DNA <=> DNA + (R)-4-Phosphopantoate

93742. R91351
   (R)-Pantoate + N-Glycolyl-D-mannosamine 6-phosphate <=> N-Glycolyl-D-glucosamine + (R)-4-Phosphopantoate

93743. R91353
   (R)-Pantoate + Cytidine 2'-phosphate <=> Cytidine + (R)-4-Phosphopantoate

93744. R91356
   (R)-Pantoate + 1-Phospho-alpha-D-galacturonate <=> D-Glucuronate + (R)-4-Phosphopantoate

93745. R91359
   (R)-Pantoate + Shikimate 3-phosphate <=> Shikimate + (R)-4-Phosphopantoate

93746. R91361
   (R)-Pantoate + (6S)-6beta-Hydroxy-1,4,5,6-tetrahydronicotinamide-adenine dinucleotide phosphate <=> (6S)-6beta-Hydroxy-1,4,5,6-tetrahydronicotinamide-adenine dinucleotide + (R)-4-Phosphopantoate

93747. R91362
   (R)-Pantoate + 2,3,2'3'-Tetrakis(3-hydroxytetradecanoyl)-D-glucosaminyl-1,6-beta-D-glucosamine 1,4'-bisphosphate <=> Lipid A disaccharide + (R)-4-Phosphopantoate

93748. R91363
   (R)-Pantoate + Aldohexose 6-phosphate <=> Galactose + (R)-4-Phosphopantoate

93749. R90780
   Raffinose + Kojibiose <=> Galactose + Lychnose

93750. R91168
   Erythritol + Aldohexose 6-phosphate <=> Galactose + D-Erythritol 4-phosphate

93751. R91669
   Pyridoxamine + Aldohexose 6-phosphate <=> Pyridoxamine phosphate + Galactose

93752. R92177
   Propane-1,2-diol + Aldohexose 6-phosphate <=> Galactose + Propane-1,2-diol 1-phosphate

93753. R92359
   2-Deoxy-D-glucose + Aldohexose 6-phosphate <=> Galactose + 2-Deoxy-D-glucose 6-phosphate

93754. R92900
   beta-D-Galactoside + Aldohexose 6-phosphate <=> Galactose + 6-Phospho-beta-D-galactoside

93755. R93112
   Deoxyribonucleotide + Galactose <=> Deoxynucleoside + Aldohexose 6-phosphate

93756. R90643
   Cytidine + Deoxynucleoside 3'-phosphate <=> CMP + Deoxynucleoside

93757. R91098
   Erythritol + Deoxyribonucleotide <=> Deoxynucleoside + D-Erythritol 4-phosphate

93758. R91134
   Erythritol + Deoxynucleoside 3'-phosphate <=> Deoxynucleoside + D-Erythritol 4-phosphate

93759. R91486
   Deoxyuridine + Deoxynucleoside 3'-phosphate <=> dUMP + Deoxynucleoside

93760. R91520
   Deoxyuridine + Deoxynucleoside diphosphate <=> dUDP + Deoxynucleoside

93761. R89775
   Sedoheptulose 1,7-bisphosphate + dUDP <=> dUTP + Sedoheptulose 7-phosphate

93762. R89757
   Sedoheptulose 1,7-bisphosphate + alpha,alpha-Trehalose <=> alpha,alpha'-Trehalose 6-phosphate + Sedoheptulose 7-phosphate

93763. R89769
   Sedoheptulose 1,7-bisphosphate + Guanosine 3',5'-bis(diphosphate) <=> Guanosine 3'-diphosphate 5'-triphosphate + Sedoheptulose 7-phosphate

93764. R87920
   Thiamine + Guanosine 3'-diphosphate 5'-triphosphate <=> GTP + Thiamin diphosphate

93765. R85504
   D-Fructose 1,6-bisphosphate + Thiamin monophosphate <=> Thiamin diphosphate + D-Fructose 1-phosphate

93766. R87828
   Thiamine + NDP <=> Thiamin diphosphate + Nucleoside

93767. R87856
   Thiamine + Guanosine 3',5'-bis(diphosphate) <=> GDP + Thiamin diphosphate

93768. R87891
   Thiamine + dCDP <=> Thiamin diphosphate + Deoxycytidine

93769. R87915
   Thiamine + (5')ppPur-mRNA <=> tRNA + Thiamin diphosphate

93770. R82718
   L-Homoserine + 3'-Phosphopolynucleotide <=> tRNA + O-Phospho-L-homoserine

93771. R87109
   dTMP + 3'-Phosphopolynucleotide <=> tRNA + dTDP

93772. R87079
   dTMP + L-Fucose 1-phosphate <=> dTDP + L-Rhamnose

93773. R87089
   dTMP + Cytidine 2'-phosphate <=> dTDP + Cytidine

93774. R87096
   dTMP + Shikimate 3-phosphate <=> dTDP + Shikimate

93775. R87098
   dTMP + (6S)-6beta-Hydroxy-1,4,5,6-tetrahydronicotinamide-adenine dinucleotide phosphate <=> dTDP + (6S)-6beta-Hydroxy-1,4,5,6-tetrahydronicotinamide-adenine dinucleotide

93776. R87107
   dTMP + Nucleoside 2'-phosphate <=> dTDP + Nucleoside

93777. R87117
   dTMP + Streptomycin 3''-phosphate <=> dTDP + Streptomycin

93778. R87125
   dTMP + Adenosine 2',5'-bisphosphate <=> AMP + dTDP

93779. R87126
   dTMP + Adenosine 2',5'-bisphosphate <=> dTDP + Adenosine 2'-phosphate

93780. R87127
   dTMP + 5-Fluorodeoxyuridine monophosphate <=> dTDP + 5-Fluorodeoxyuridine

93781. R87134
   dTMP + 2-Deoxy-D-ribose 1,5-bisphosphate <=> dTDP + 2-Deoxy-D-ribose 1-phosphate

93782. R87142
   dTMP + Dihydroneopterin phosphate <=> dTDP + 2-Amino-4-hydroxy-6-(D-erythro-1,2,3-trihydroxypropyl)-7,8-dihydropteridine

93783. R87146
   dTMP + 2-(alpha-D-Galactosyl)-sn-glycerol 3-phosphate <=> dTDP + 2-(beta-D-Glucosyl)-sn-glycerol

93784. R87156
   dTMP + N1-(5-Phospho-alpha-D-ribosyl)-5,6-dimethylbenzimidazole <=> dTDP + alpha-Ribazole

93785. R87164
   dTMP + 3'-CMP <=> dTDP + Cytidine

93786. R87165
   dTMP + N-Acetyl-O-demethylpuromycin-5'-phosphate <=> dTDP + N-Acetyl-O-demethylpuromycin

93787. R87167
   dTMP + Phosphatidylinositol-3,4,5-trisphosphate <=> dTDP + 1-Phosphatidyl-1D-myo-inositol 3,5-bisphosphate

93788. R87168
   dTMP + O-Phospho-4-hydroxy-L-threonine <=> dTDP + 4-Hydroxy-L-threonine

93789. R87169
   dTMP + Arbutin 6-phosphate <=> dTDP + Arbutin

93790. R87174
   dTMP + 2-Deoxy-5-keto-D-gluconic acid 6-phosphate <=> dTDP + 2-Deoxy-5-keto-D-gluconic acid

93791. R87175
   dTMP + Adenosyl cobinamide phosphate <=> dTDP + Adenosyl cobinamide

93792. R87177
   dTMP + 1-Deoxy-D-xylulose 5-phosphate <=> dTDP + 1-Deoxy-D-xylulose

93793. R87178
   dTMP + Clindamycin phosphate <=> dTDP + Clindamycin

93794. R87180
   dTMP + Kanosamine 6-phosphate <=> dTDP + Kanosamine

93795. R87182
   dTMP + D-glycero-beta-D-manno-Heptose 1,7-bisphosphate <=> dTDP + D-glycero-beta-D-manno-Heptose 7-phosphate

93796. R87183
   dTMP + D-glycero-beta-D-manno-Heptose 1,7-bisphosphate <=> dTDP + D-glycero-beta-D-manno-Heptose 1-phosphate

93797. R87184
   dTMP + 2-(alpha-D-Mannosyl)-3-phosphoglycerate <=> dTDP + 2(alpha-D-Mannosyl)-D-glycerate

93798. R87185
   dTMP + 1-Phosphatidyl-1D-myo-inositol 3,5-bisphosphate <=> dTDP + 1-Phosphatidyl-1D-myo-inositol 3-phosphate

93799. R87189
   dTMP + Nicotinic acid adenine dinucleotide phosphate <=> dTDP + Deamino-NAD+

93800. R127621
   H2O + dTDP-D-galacturonate <=> D-Glucuronate + dTDP

93801. R88606
   Mannitol + 1-Phospho-alpha-D-galacturonate <=> D-Glucuronate + D-Mannitol 1-phosphate

93802. R89189
   (R)-Mevalonate + 1-Phospho-alpha-D-galacturonate <=> D-Glucuronate + (R)-5-Phosphomevalonate

93803. R90096
   trans,trans-Farnesyl diphosphate + 1-Phospho-alpha-D-galacturonate <=> D-Glucuronate + Farnesyl triphosphate

93804. R90334
   NDP + 1-Phospho-alpha-D-galacturonate <=> D-Glucuronate + Nucleoside triphosphate

93805. R90602
   Ethanol + Morphine-3-glucuronide <=> D-Glucuronate + Ethylmorphine

93806. R90658
   Cytidine + 1-Phospho-alpha-D-galacturonate <=> CMP + D-Glucuronate

93807. R91161
   Erythritol + 1-Phospho-alpha-D-galacturonate <=> D-Glucuronate + D-Erythritol 4-phosphate

93808. R91502
   Deoxyuridine + 1-Phospho-alpha-D-galacturonate <=> D-Glucuronate + dUMP

93809. R91662
   Pyridoxamine + 1-Phospho-alpha-D-galacturonate <=> D-Glucuronate + Pyridoxamine phosphate

93810. R91815
   Deoxyadenosine + 1-Phospho-alpha-D-galacturonate <=> D-Glucuronate + dAMP

93811. R92170
   Propane-1,2-diol + 1-Phospho-alpha-D-galacturonate <=> D-Glucuronate + Propane-1,2-diol 1-phosphate

93812. R92352
   2-Deoxy-D-glucose + 1-Phospho-alpha-D-galacturonate <=> D-Glucuronate + 2-Deoxy-D-glucose 6-phosphate

93813. R92890
   beta-D-Galactoside + 1-Phospho-alpha-D-galacturonate <=> D-Glucuronate + 6-Phospho-beta-D-galactoside

93814. R93335
   Deoxyribonucleotide + 1-Phospho-alpha-D-galacturonate <=> D-Glucuronate + Deoxynucleoside diphosphate

93815. R93579
   3-Dehydro-L-gulonate + 1-Phospho-alpha-D-galacturonate <=> D-Glucuronate + 3-Dehydro-L-gulonate 6-phosphate

93816. R93094
   Deoxyribonucleotide + 3-Dehydro-L-gulonate <=> Deoxynucleoside + 3-Dehydro-L-gulonate 6-phosphate

93817. R93217
   Deoxyribonucleotide + 3-Dehydro-L-gulonate 6-phosphate <=> 3-Dehydro-L-gulonate + Deoxynucleoside diphosphate

93818. R89736
   Sedoheptulose 1,7-bisphosphate + Deoxyribonucleotide <=> Deoxynucleoside diphosphate + Sedoheptulose 1-phosphate

93819. R89895
   Sedoheptulose 1,7-bisphosphate + Deoxynucleoside diphosphate <=> Deoxynucleoside triphosphate + Sedoheptulose 7-phosphate

93820. R89781
   Sedoheptulose 1,7-bisphosphate + 4-Amino-5-hydroxymethyl-2-methylpyrimidine <=> 4-Amino-2-methyl-5-phosphomethylpyrimidine + Sedoheptulose 7-phosphate

93821. R85521
   D-Fructose 1,6-bisphosphate + 4-Amino-5-hydroxymethyl-2-methylpyrimidine <=> D-Fructose 1-phosphate + 4-Amino-2-methyl-5-phosphomethylpyrimidine

93822. R85588
   D-Fructose 1,6-bisphosphate + 4-Amino-2-methyl-5-phosphomethylpyrimidine <=> D-Fructose 1-phosphate + 2-Methyl-4-amino-5-hydroxymethylpyrimidine diphosphate

93823. R85842
   dAMP + 4-Amino-2-methyl-5-phosphomethylpyrimidine <=> Deoxyadenosine + 2-Methyl-4-amino-5-hydroxymethylpyrimidine diphosphate

93824. R87317
   dUMP + 4-Amino-2-methyl-5-phosphomethylpyrimidine <=> Deoxyuridine + 2-Methyl-4-amino-5-hydroxymethylpyrimidine diphosphate

93825. R89910
   Sedoheptulose 1,7-bisphosphate + 4-Amino-2-methyl-5-phosphomethylpyrimidine <=> 2-Methyl-4-amino-5-hydroxymethylpyrimidine diphosphate + Sedoheptulose 1-phosphate

93826. R89911
   Sedoheptulose 1,7-bisphosphate + 4-Amino-2-methyl-5-phosphomethylpyrimidine <=> 2-Methyl-4-amino-5-hydroxymethylpyrimidine diphosphate + Sedoheptulose 7-phosphate

93827. R90205
   NDP + 4-Amino-5-hydroxymethyl-2-methylpyrimidine <=> Nucleoside + 2-Methyl-4-amino-5-hydroxymethylpyrimidine diphosphate

93828. R90541
   Nicotinamide D-ribonucleotide + 4-Amino-2-methyl-5-phosphomethylpyrimidine <=> Nicotinamide-beta-riboside + 2-Methyl-4-amino-5-hydroxymethylpyrimidine diphosphate

93829. R90521
   Nicotinamide D-ribonucleotide + Decaprenol phosphate <=> Nicotinamide-beta-riboside + di-trans,poly-cis-Decaprenyl diphosphate

93830. R90522
   Nicotinamide D-ribonucleotide + N-Glycolyl-D-glucosamine <=> Nicotinamide-beta-riboside + N-Glycolyl-D-mannosamine 6-phosphate

93831. R90523
   Nicotinamide D-ribonucleotide + Pyrimidine nucleoside <=> Nicotinamide-beta-riboside + Pyrimidine 5'-nucleotide

93832. R90524
   Nicotinamide D-ribonucleotide + 1-Alkyl-2-acylglycerol <=> Nicotinamide-beta-riboside + 2-Acyl-1-alkyl-sn-glycero-3-phosphate

93833. R90525
   Nicotinamide D-ribonucleotide + beta-D-Fructose 2-phosphate <=> beta-D-Fructose 2,6-bisphosphate + Nicotinamide-beta-riboside

93834. R90526
   Nicotinamide D-ribonucleotide + Glycerophosphoglycerol <=> (Glycerophosphate)n + Nicotinamide-beta-riboside

93835. R88662
   Mannitol + alpha-D-Glucosylpoly(glycerol phosphate) <=> (Glycerophosphate)n + Melibiitol

93836. R89162
   (R)-Mevalonate + (Glycerophosphate)n <=> (R)-5-Phosphomevalonate + Glycerophosphoglycerol

93837. R89880
   Sedoheptulose 1,7-bisphosphate + Glycerophosphoglycerol <=> (Glycerophosphate)n + Sedoheptulose 1-phosphate

93838. R89881
   Sedoheptulose 1,7-bisphosphate + Glycerophosphoglycerol <=> (Glycerophosphate)n + Sedoheptulose 7-phosphate

93839. R90923
   Raffinose + alpha-D-Glucosylpoly(glycerol phosphate) <=> (Glycerophosphate)n + Lychnose

93840. R91142
   Erythritol + (Glycerophosphate)n <=> Glycerophosphoglycerol + D-Erythritol 4-phosphate

93841. R91637
   Pyridoxamine + (Glycerophosphate)n <=> Pyridoxamine phosphate + Glycerophosphoglycerol

93842. R92145
   Propane-1,2-diol + (Glycerophosphate)n <=> Glycerophosphoglycerol + Propane-1,2-diol 1-phosphate

93843. R92333
   2-Deoxy-D-glucose + (Glycerophosphate)n <=> Glycerophosphoglycerol + 2-Deoxy-D-glucose 6-phosphate

93844. R92850
   beta-D-Galactoside + (Glycerophosphate)n <=> Glycerophosphoglycerol + 6-Phospho-beta-D-galactoside

93845. R93161
   Deoxyribonucleotide + Glycerophosphoglycerol <=> Deoxynucleoside + (Glycerophosphate)n

93846. R91586
   Pyridoxamine + Deoxyribonucleotide <=> Pyridoxamine phosphate + Deoxynucleoside

93847. R91629
   Pyridoxamine + Deoxynucleoside 3'-phosphate <=> Pyridoxamine phosphate + Deoxynucleoside

93848. R91800
   Deoxyadenosine + Deoxynucleoside 3'-phosphate <=> dAMP + Deoxynucleoside

93849. R92094
   Propane-1,2-diol + Deoxyribonucleotide <=> Deoxynucleoside + Propane-1,2-diol 1-phosphate

93850. R92137
   Propane-1,2-diol + Deoxynucleoside 3'-phosphate <=> Deoxynucleoside + Propane-1,2-diol 1-phosphate

93851. R92289
   2-Deoxy-D-glucose + Deoxyribonucleotide <=> Deoxynucleoside + 2-Deoxy-D-glucose 6-phosphate

93852. R92325
   2-Deoxy-D-glucose + Deoxynucleoside 3'-phosphate <=> Deoxynucleoside + 2-Deoxy-D-glucose 6-phosphate

93853. R92795
   beta-D-Galactoside + Deoxyribonucleotide <=> Deoxynucleoside + 6-Phospho-beta-D-galactoside

93854. R92838
   beta-D-Galactoside + Deoxynucleoside 3'-phosphate <=> Deoxynucleoside + 6-Phospho-beta-D-galactoside

93855. R93069
   Deoxyribonucleotide + 2,3-Di-O-phytanyl-sn-glycerol <=> Deoxynucleoside + 2,3-Bis-(O-phytanyl)-sn-glycerol 1-phosphate

93856. R92755
   beta-D-Galactoside + 2,3-Bis-(O-phytanyl)-sn-glycerol 1-phosphate <=> 6-Phospho-beta-D-galactoside + 2,3-Di-O-phytanyl-sn-glycerol

93857. R93236
   Deoxyribonucleotide + 2,3-Bis-(O-phytanyl)-sn-glycerol 1-phosphate <=> Deoxynucleoside diphosphate + 2,3-Di-O-phytanyl-sn-glycerol

93858. R93505
   3-Dehydro-L-gulonate + 2,3-Bis-(O-phytanyl)-sn-glycerol 1-phosphate <=> 2,3-Di-O-phytanyl-sn-glycerol + 3-Dehydro-L-gulonate 6-phosphate

93859. R93834
   alpha-D-Ribose 1-phosphate + 2,3-Bis-(O-phytanyl)-sn-glycerol 1-phosphate <=> D-Ribose 1,5-bisphosphate + 2,3-Di-O-phytanyl-sn-glycerol

93860. R91605
   Pyridoxamine + D-Ribose 1,5-bisphosphate <=> alpha-D-Ribose 1-phosphate + Pyridoxamine phosphate

93861. R92113
   Propane-1,2-diol + D-Ribose 1,5-bisphosphate <=> alpha-D-Ribose 1-phosphate + Propane-1,2-diol 1-phosphate

93862. R92075
   Propane-1,2-diol + 2-O-(6-Phospho-alpha-mannosyl)-D-glycerate <=> Propane-1,2-diol 1-phosphate + 2(alpha-D-Mannosyl)-D-glycerate

93863. R92078
   Propane-1,2-diol + 4-O-Phosphohygromycin B <=> Destomysin + Propane-1,2-diol 1-phosphate

93864. R92181
   Propane-1,2-diol + 7''-O-Phosphohygromycin <=> Destomysin + Propane-1,2-diol 1-phosphate

93865. R92274
   2-Deoxy-D-glucose + 4-O-Phosphohygromycin B <=> Destomysin + 2-Deoxy-D-glucose 6-phosphate

93866. R92363
   2-Deoxy-D-glucose + 7''-O-Phosphohygromycin <=> Destomysin + 2-Deoxy-D-glucose 6-phosphate

93867. R92751
   beta-D-Galactoside + 4-O-Phosphohygromycin B <=> Destomysin + 6-Phospho-beta-D-galactoside

93868. R92905
   beta-D-Galactoside + 7''-O-Phosphohygromycin <=> Destomysin + 6-Phospho-beta-D-galactoside

93869. R93134
   Deoxyribonucleotide + Destomysin <=> Deoxynucleoside + 7''-O-Phosphohygromycin

93870. R93072
   Deoxyribonucleotide + Isopentenyl adenosine <=> Deoxynucleoside + N6-(delta2-Isopentenyl)-adenosine 5'-monophosphate

93871. R93074
   Deoxyribonucleotide + trans-Zeatin riboside monophosphate <=> Deoxynucleoside + trans-Zeatin riboside diphosphate

93872. R93218
   Deoxyribonucleotide + trans-Zeatin riboside diphosphate <=> Deoxynucleoside triphosphate + trans-Zeatin riboside

93873. R92704
   beta-D-Galactoside + trans-Zeatin riboside monophosphate <=> 6-Phospho-beta-D-galactoside + trans-Zeatin riboside

93874. R93075
   Deoxyribonucleotide + trans-Zeatin riboside <=> Deoxynucleoside + trans-Zeatin riboside monophosphate

93875. R93219
   Deoxyribonucleotide + trans-Zeatin riboside monophosphate <=> Deoxynucleoside diphosphate + trans-Zeatin riboside

93876. R93492
   3-Dehydro-L-gulonate + trans-Zeatin riboside monophosphate <=> 3-Dehydro-L-gulonate 6-phosphate + trans-Zeatin riboside

93877. R93493
   3-Dehydro-L-gulonate + (9S,10S)-10-Hydroxy-9-(phosphonooxy)octadecanoate <=> (9R,10R)-Dihydroxyoctadecanoic acid + 3-Dehydro-L-gulonate 6-phosphate

93878. R93494
   3-Dehydro-L-gulonate + 5-Fluorouridine monophosphate <=> 3-Dehydro-L-gulonate 6-phosphate + 5-Fluorouridine

93879. R93495
   3-Dehydro-L-gulonate + O-Phosphoseryl-tRNA(Sec) <=> L-Seryl-tRNA(Ser) + 3-Dehydro-L-gulonate 6-phosphate

93880. R93496
   3-Dehydro-L-gulonate + Dihydrozeatin riboside monophosphate <=> 3-Dehydro-L-gulonate 6-phosphate + Dihydrozeatin riboside

93881. R93497
   3-Dehydro-L-gulonate + Fructoselysine 6-phosphate <=> 3-Dehydro-L-gulonate 6-phosphate + Fructoselysine

93882. R93498
   3-Dehydro-L-gulonate + (10S)-Juvenile hormone III diol phosphate <=> 3-Dehydro-L-gulonate 6-phosphate + (10S)-Juvenile hormone III diol

93883. R93500
   3-Dehydro-L-gulonate + 2-O-(6-Phospho-alpha-mannosyl)-D-glycerate <=> 2(alpha-D-Mannosyl)-D-glycerate + 3-Dehydro-L-gulonate 6-phosphate

93884. R93501
   3-Dehydro-L-gulonate + Bluensidine 6-phosphate <=> 3-Dehydro-L-gulonate 6-phosphate + Bluensidine

93885. R93502
   3-Dehydro-L-gulonate + 5''-Phosphoribostamycin <=> Ribostamycin + 3-Dehydro-L-gulonate 6-phosphate

93886. R93503
   3-Dehydro-L-gulonate + 4-O-Phosphohygromycin B <=> Destomysin + 3-Dehydro-L-gulonate 6-phosphate

93887. R93504
   3-Dehydro-L-gulonate + 4-O-Phospho-alpha-Kdo-(2->6)-lipid IVA <=> 3-Deoxy-D-manno-octulosonyl-lipid IV(A) + 3-Dehydro-L-gulonate 6-phosphate

93888. R93506
   3-Dehydro-L-gulonate + 1-O-(2-Acetamido-2-deoxy-alpha-D-glucopyranosyl)-1D-myo-inositol 3-phosphate <=> 3-Dehydro-L-gulonate 6-phosphate + 1-O-[2-(Acetylamino)-2-deoxy-alpha-D-glucopyranosyl]-D-myo-Inositol

93889. R93507
   3-Dehydro-L-gulonate + 3-Dehydro-D-glucose 6-phosphate <=> 3-Keto-beta-D-galactose + 3-Dehydro-L-gulonate 6-phosphate

93890. R93508
   3-Dehydro-L-gulonate + Phospho-anandamide <=> Anandamide + 3-Dehydro-L-gulonate 6-phosphate

93891. R93509
   3-Dehydro-L-gulonate + alpha-Maltose 1-phosphate <=> Cellobiose + 3-Dehydro-L-gulonate 6-phosphate

93892. R93510
   3-Dehydro-L-gulonate + UDP-N-acetyl-alpha-D-glucosamine 3'-phosphate <=> UDP-N-acetyl-alpha-D-glucosamine|UDP-N-acetyl-D-glucosamine|UDP-N-acetylglucosamine| + 3-Dehydro-L-gulonate 6-phosphate

93893. R93511
   3-Dehydro-L-gulonate + trans,octacis-Decaprenylphospho-beta-D-ribofuranose 5-phosphate <=> 3-Dehydro-L-gulonate 6-phosphate + trans,octacis-Decaprenylphospho-beta-D-ribofuranose

93894. R93512
   3-Dehydro-L-gulonate + 3-O-Phospho-alpha-D-Man-(1->2)-alpha-D-Man-(1->2)-alpha-D-Man-(1->3)-alpha-D-Man-(1->3)-[alpha-D-Man-(1->2)-alpha-D-Man-(1->2)-alpha-D-Man-(1->3)-alpha-D-Man-(1->3)]n-alpha-D-Man-(1->3)-alpha-D-Man-(1->3)-alpha-D-GlcNAc-diphospho-ditrans,octacis-undecaprenol <=> 3-Dehydro-L-gulonate 6-phosphate + alpha-D-Man-(1->2)-alpha-D-Man-(1->2)-alpha-D-Man-(1->3)-alpha-D-Man-(1->3)-[alpha-D-Man-(1->2)-alpha-D-Man-(1->2)-alpha-D-Man-(1->3)-alpha-D-Man-(1->3)]n-alpha-D-Man-(1->3)-alpha-D-Man-(1->3)-alpha-D-GlcNAc-diphospho-ditrans,octacis-undecaprenol

93895. R93513
   3-Dehydro-L-gulonate + 6-Phospho-D-glucosaminate <=> 2-Amino-2-deoxy-D-gluconate + 3-Dehydro-L-gulonate 6-phosphate

93896. R93515
   3-Dehydro-L-gulonate + alpha-D-Sedoheptulopyranose 7-phosphate <=> Sedoheptulose + 3-Dehydro-L-gulonate 6-phosphate

93897. R93516
   3-Dehydro-L-gulonate + (4S)-4-Hydroxy-5-phosphonooxypentane-2,3-dione <=> (4S)-4,5-Dihydroxypentan-2,3-dione + 3-Dehydro-L-gulonate 6-phosphate

93898. R93517
   3-Dehydro-L-gulonate + Glucoselysine-6-phosphate <=> 3-Dehydro-L-gulonate 6-phosphate + Glucoselysine

93899. R93519
   3-Dehydro-L-gulonate + 3'-AMP <=> Adenosine + 3-Dehydro-L-gulonate 6-phosphate

93900. R93520
   3-Dehydro-L-gulonate + 3'-UMP <=> Uridine + 3-Dehydro-L-gulonate 6-phosphate

93901. R93521
   3-Dehydro-L-gulonate + Pseudouridine 5'-phosphate <=> Pseudouridine + 3-Dehydro-L-gulonate 6-phosphate

93902. R93523
   3-Dehydro-L-gulonate + Nicotinate D-ribonucleotide <=> Nicotinate D-ribonucleoside + 3-Dehydro-L-gulonate 6-phosphate

93903. R93524
   3-Dehydro-L-gulonate + L-Fuculose 1-phosphate <=> L-Rhamnulose + 3-Dehydro-L-gulonate 6-phosphate

93904. R93525
   3-Dehydro-L-gulonate + L-Histidinol phosphate <=> L-Histidinol + 3-Dehydro-L-gulonate 6-phosphate

93905. R93526
   3-Dehydro-L-gulonate + D-Arabinose 5-phosphate <=> L-Arabinose + 3-Dehydro-L-gulonate 6-phosphate

93906. R93527
   3-Dehydro-L-gulonate + Sphinganine 1-phosphate <=> Sphinganine + 3-Dehydro-L-gulonate 6-phosphate

93907. R93528
   3-Dehydro-L-gulonate + Streptidine 6-phosphate <=> Streptidine + 3-Dehydro-L-gulonate 6-phosphate

93908. R93529
   3-Dehydro-L-gulonate + Streptomycin 6-phosphate <=> Streptomycin + 3-Dehydro-L-gulonate 6-phosphate

93909. R93531
   3-Dehydro-L-gulonate + D-Ribose 1,5-bisphosphate <=> alpha-D-Ribose 1-phosphate + 3-Dehydro-L-gulonate 6-phosphate

93910. R93532
   3-Dehydro-L-gulonate + 1-Guanidino-1-deoxy-scyllo-inositol 4-phosphate <=> 1-Guanidino-1-deoxy-scyllo-inositol + 3-Dehydro-L-gulonate 6-phosphate

93911. R93534
   3-Dehydro-L-gulonate + Dihydrostreptomycin 6-phosphate <=> Dihydrostreptomycin + 3-Dehydro-L-gulonate 6-phosphate

93912. R93535
   3-Dehydro-L-gulonate + alpha-D-Glucose 1,6-bisphosphate <=> D-Glucose 6-phosphate + 3-Dehydro-L-gulonate 6-phosphate

93913. R93536
   3-Dehydro-L-gulonate + 2,3-Bisphospho-D-glycerate <=> 3-Phospho-D-glycerate + 3-Dehydro-L-gulonate 6-phosphate

93914. R93537
   3-Dehydro-L-gulonate + 2,3-Bisphospho-D-glycerate <=> 2-Phospho-D-glycerate + 3-Dehydro-L-gulonate 6-phosphate

93915. R93539
   3-Dehydro-L-gulonate + Dihydrostreptomycin 3'alpha,6-bisphosphate <=> Dihydrostreptomycin 3'alpha-phosphate + 3-Dehydro-L-gulonate 6-phosphate

93916. R93540
   3-Dehydro-L-gulonate + 1-Amino-1-deoxy-scyllo-inositol 4-phosphate <=> 1-Amino-1-deoxy-scyllo-inositol + 3-Dehydro-L-gulonate 6-phosphate

93917. R92824
   beta-D-Galactoside + 1-Amino-1-deoxy-scyllo-inositol 4-phosphate <=> 1-Amino-1-deoxy-scyllo-inositol + 6-Phospho-beta-D-galactoside

93918. R93286
   Deoxyribonucleotide + 1-Amino-1-deoxy-scyllo-inositol 4-phosphate <=> 1-Amino-1-deoxy-scyllo-inositol + Deoxynucleoside diphosphate

93919. R93866
   alpha-D-Ribose 1-phosphate + 1-Amino-1-deoxy-scyllo-inositol 4-phosphate <=> D-Ribose 1,5-bisphosphate + 1-Amino-1-deoxy-scyllo-inositol

93920. R92304
   2-Deoxy-D-glucose + D-Ribose 1,5-bisphosphate <=> alpha-D-Ribose 1-phosphate + 2-Deoxy-D-glucose 6-phosphate

93921. R88003
   Thiamine + 2-Deoxy-D-glucose 6-phosphate <=> 2-Deoxy-D-glucose + Thiamin monophosphate

93922. R88194
   Xylitol + 2-Deoxy-D-glucose 6-phosphate <=> 2-Deoxy-D-glucose + D-Ribitol 5-phosphate

93923. R88718
   Mannitol + 2-Deoxy-D-glucose 6-phosphate <=> 2-Deoxy-D-glucose + D-Mannitol 1-phosphate

93924. R89267
   (R)-Mevalonate + 2-Deoxy-D-glucose 6-phosphate <=> 2-Deoxy-D-glucose + (R)-5-Phosphomevalonate

93925. R90170
   trans,trans-Farnesyl diphosphate + 2-Deoxy-D-glucose 6-phosphate <=> 2-Deoxy-D-glucose + Farnesyl triphosphate

93926. R90087
   trans,trans-Farnesyl diphosphate + 1-(5-Phosphoribosyl)imidazole-4-acetate <=> Farnesyl triphosphate + (1-Ribosylimidazole)-4-acetate

93927. R90090
   trans,trans-Farnesyl diphosphate + 5'-Phospho-DNA <=> DNA + Farnesyl triphosphate

93928. R90091
   trans,trans-Farnesyl diphosphate + N-Glycolyl-D-mannosamine 6-phosphate <=> Farnesyl triphosphate + N-Glycolyl-D-glucosamine

93929. R90093
   trans,trans-Farnesyl diphosphate + Cytidine 2'-phosphate <=> Cytidine + Farnesyl triphosphate

93930. R90099
   trans,trans-Farnesyl diphosphate + Shikimate 3-phosphate <=> Shikimate + Farnesyl triphosphate

93931. R90101
   trans,trans-Farnesyl diphosphate + (6S)-6beta-Hydroxy-1,4,5,6-tetrahydronicotinamide-adenine dinucleotide phosphate <=> Farnesyl triphosphate + (6S)-6beta-Hydroxy-1,4,5,6-tetrahydronicotinamide-adenine dinucleotide

93932. R90102
   trans,trans-Farnesyl diphosphate + 2,3,2'3'-Tetrakis(3-hydroxytetradecanoyl)-D-glucosaminyl-1,6-beta-D-glucosamine 1,4'-bisphosphate <=> Farnesyl triphosphate + Lipid A disaccharide

93933. R90110
   trans,trans-Farnesyl diphosphate + Nucleoside 2'-phosphate <=> Nucleoside + Farnesyl triphosphate

93934. R90112
   trans,trans-Farnesyl diphosphate + 3'-Phosphopolynucleotide <=> tRNA + Farnesyl triphosphate

93935. R90114
   trans,trans-Farnesyl diphosphate + Deoxy-5-methylcytidylate <=> Farnesyl triphosphate + 5-Methyl-2'-deoxycytidine

93936. R90115
   trans,trans-Farnesyl diphosphate + Pyrimidine 5'-nucleotide <=> Farnesyl triphosphate + Pyrimidine nucleoside

93937. R90116
   trans,trans-Farnesyl diphosphate + 2'-Phosphoadenylylsulfate <=> Adenylyl sulfate + Farnesyl triphosphate

93938. R88630
   Mannitol + 2'-Phosphoadenylylsulfate <=> Adenylyl sulfate + D-Mannitol 1-phosphate

93939. R89209
   (R)-Mevalonate + 2'-Phosphoadenylylsulfate <=> Adenylyl sulfate + (R)-5-Phosphomevalonate

93940. R90354
   NDP + 2'-Phosphoadenylylsulfate <=> Nucleoside triphosphate + Adenylyl sulfate

93941. R90319
   NDP + Dihydrostreptomycin 6,3''-bis-phosphate <=> Nucleoside triphosphate + Dihydrostreptomycin 3''-phosphate

93942. R90320
   NDP + N-Acetyl-D-glucosamine 1,6-bisphosphate <=> Nucleoside triphosphate + N-Acetyl-D-glucosamine 6-phosphate

93943. R90321
   NDP + N-Acetyl-D-glucosamine 1,6-bisphosphate <=> Nucleoside triphosphate + N-Acetyl-D-glucosamine 1-phosphate

93944. R90322
   NDP + L-Fucose 1-phosphate <=> Nucleoside triphosphate + L-Rhamnose

93945. R90324
   NDP + Uridine 2'-phosphate <=> Nucleoside triphosphate + Uridine

93946. R90325
   NDP + 1-(5-Phosphoribosyl)imidazole-4-acetate <=> Nucleoside triphosphate + (1-Ribosylimidazole)-4-acetate

93947. R90327
   NDP + ADPribose 2'-phosphate <=> Nucleoside triphosphate + ADP-ribose

93948. R90328
   NDP + 5'-Phospho-DNA <=> DNA + Nucleoside triphosphate

93949. R90329
   NDP + N-Glycolyl-D-mannosamine 6-phosphate <=> Nucleoside triphosphate + N-Glycolyl-D-glucosamine

93950. R90331
   NDP + Cytidine 2'-phosphate <=> Nucleoside triphosphate + Cytidine

93951. R90337
   NDP + Shikimate 3-phosphate <=> Nucleoside triphosphate + Shikimate

93952. R90339
   NDP + (6S)-6beta-Hydroxy-1,4,5,6-tetrahydronicotinamide-adenine dinucleotide phosphate <=> Nucleoside triphosphate + (6S)-6beta-Hydroxy-1,4,5,6-tetrahydronicotinamide-adenine dinucleotide

93953. R90340
   NDP + 2,3,2'3'-Tetrakis(3-hydroxytetradecanoyl)-D-glucosaminyl-1,6-beta-D-glucosamine 1,4'-bisphosphate <=> Nucleoside triphosphate + Lipid A disaccharide

93954. R90348
   NDP + Nucleoside 2'-phosphate <=> Nucleoside triphosphate + Nucleoside

93955. R90350
   NDP + 3'-Phosphopolynucleotide <=> tRNA + Nucleoside triphosphate

93956. R90352
   NDP + Deoxy-5-methylcytidylate <=> Nucleoside triphosphate + 5-Methyl-2'-deoxycytidine

93957. R90353
   NDP + Pyrimidine 5'-nucleotide <=> Nucleoside triphosphate + Pyrimidine nucleoside

93958. R90356
   NDP + 3-(ADP)-2-phosphoglycerate <=> Nucleoside triphosphate + 3-(ADP)-glycerate

93959. R90358
   NDP + Streptomycin 3''-phosphate <=> Nucleoside triphosphate + Streptomycin

93960. R90359
   NDP + alpha-D-Xylose 1-phosphate <=> D-Xylose + Nucleoside triphosphate

93961. R87950
   Thiamine + alpha-D-Xylose 1-phosphate <=> D-Xylose + Thiamin monophosphate

93962. R88148
   Xylitol + alpha-D-Xylose 1-phosphate <=> D-Xylose + D-Ribitol 5-phosphate

93963. R88635
   Mannitol + alpha-D-Xylose 1-phosphate <=> D-Xylose + D-Mannitol 1-phosphate

93964. R89214
   (R)-Mevalonate + alpha-D-Xylose 1-phosphate <=> D-Xylose + (R)-5-Phosphomevalonate

93965. R90121
   trans,trans-Farnesyl diphosphate + alpha-D-Xylose 1-phosphate <=> D-Xylose + Farnesyl triphosphate

93966. R90675
   Cytidine + alpha-D-Xylose 1-phosphate <=> CMP + D-Xylose

93967. R91185
   Erythritol + alpha-D-Xylose 1-phosphate <=> D-Xylose + D-Erythritol 4-phosphate

93968. R91381
   (R)-Pantoate + alpha-D-Xylose 1-phosphate <=> D-Xylose + (R)-4-Phosphopantoate

93969. R91365
   (R)-Pantoate + 3-Phospho-D-erythronate <=> Threonate + (R)-4-Phosphopantoate

93970. R90666
   Cytidine + 3-Phospho-D-erythronate <=> CMP + Threonate

93971. R91170
   Erythritol + 3-Phospho-D-erythronate <=> Threonate + D-Erythritol 4-phosphate

93972. R91173
   Erythritol + 4-Phospho-D-erythronate <=> Threonate + D-Erythritol 4-phosphate

93973. R91368
   (R)-Pantoate + 4-Phospho-D-erythronate <=> Threonate + (R)-4-Phosphopantoate

93974. R91510
   Deoxyuridine + 3-Phospho-D-erythronate <=> dUMP + Threonate

93975. R91671
   Pyridoxamine + 3-Phospho-D-erythronate <=> Pyridoxamine phosphate + Threonate

93976. R91674
   Pyridoxamine + 4-Phospho-D-erythronate <=> Pyridoxamine phosphate + Threonate

93977. R91823
   Deoxyadenosine + 3-Phospho-D-erythronate <=> dAMP + Threonate

93978. R92179
   Propane-1,2-diol + 3-Phospho-D-erythronate <=> Threonate + Propane-1,2-diol 1-phosphate

93979. R92182
   Propane-1,2-diol + 4-Phospho-D-erythronate <=> Threonate + Propane-1,2-diol 1-phosphate

93980. R92361
   2-Deoxy-D-glucose + 3-Phospho-D-erythronate <=> Threonate + 2-Deoxy-D-glucose 6-phosphate

93981. R92364
   2-Deoxy-D-glucose + 4-Phospho-D-erythronate <=> Threonate + 2-Deoxy-D-glucose 6-phosphate

93982. R92902
   beta-D-Galactoside + 3-Phospho-D-erythronate <=> Threonate + 6-Phospho-beta-D-galactoside

93983. R92906
   beta-D-Galactoside + 4-Phospho-D-erythronate <=> Threonate + 6-Phospho-beta-D-galactoside

93984. R93116
   Deoxyribonucleotide + Threonate <=> Deoxynucleoside + 4-Phospho-D-erythronate

93985. R93077
   Deoxyribonucleotide + Fructoselysine <=> Deoxynucleoside + Fructoselysine 6-phosphate

93986. R92715
   beta-D-Galactoside + Fructoselysine 6-phosphate <=> 6-Phospho-beta-D-galactoside + Fructoselysine

93987. R93226
   Deoxyribonucleotide + Fructoselysine 6-phosphate <=> Deoxynucleoside diphosphate + Fructoselysine

93988. R93824
   alpha-D-Ribose 1-phosphate + Fructoselysine 6-phosphate <=> D-Ribose 1,5-bisphosphate + Fructoselysine

93989. R92814
   beta-D-Galactoside + D-Ribose 1,5-bisphosphate <=> alpha-D-Ribose 1-phosphate + 6-Phospho-beta-D-galactoside

93990. R87956
   Thiamine + 6-Phospho-beta-D-galactoside <=> beta-D-Galactoside + Thiamin monophosphate

93991. R87147
   dTMP + 6-(D-Glucose-1-phospho)-D-mannosylglycoprotein <=> beta-D-Galactoside + dTDP-glucose

93992. R88153
   Xylitol + 6-Phospho-beta-D-galactoside <=> beta-D-Galactoside + D-Ribitol 5-phosphate

93993. R88304
   Dolichol + 6-(D-Glucose-1-phospho)-D-mannosylglycoprotein <=> beta-D-Galactoside + Dolichyl beta-D-glucosyl phosphate

93994. R103863
   Dolichyl beta-D-glucosyl phosphate + di-trans,poly-cis-Undecaprenol <=> Dolichol + beta-D-Glucosyl-1-phosphoundecaprenol

93995. R85157
   all-trans-Undecaprenyl phosphate + Digalactosyl-diacylglycerol <=> 1,2-Diacyl-3-beta-D-galactosyl-sn-glycerol + beta-D-Glucosyl-1-phosphoundecaprenol

93996. R87732
   Zeatin + Digalactosyl-diacylglycerol <=> O-beta-D-Glucosylzeatin + 1,2-Diacyl-3-beta-D-galactosyl-sn-glycerol

93997. R87727
   Zeatin + Gal-alpha1->3(Fuc-alpha1->2)Gal-beta1->3GlcNAc-beta1->3LacCer <=> O-beta-D-Glucosylzeatin + Fuc-alpha1->2Gal-beta1->3GlcNAc-beta1->3Gal-beta1->4Glc-beta1-1'Cer

93998. R87728
   Zeatin + alpha-D-Mannosyl-beta-D-mannosyl-diacetylchitobiosyldiphosphodolichol <=> O-beta-D-Glucosylzeatin + alpha-D-Mannosylchitobiosyldiphosphodolichol

93999. R87729
   Zeatin + Umbelliferose <=> Sucrose + O-beta-D-Glucosylzeatin

94000. R87731
   Zeatin + Trigalactosyl-diacylglycerol <=> O-beta-D-Glucosylzeatin + Digalactosyl-diacylglycerol

94001. R87734
   Zeatin + GD1b <=> O-beta-D-Glucosylzeatin + GD2

94002. R87736
   Zeatin + alpha-Kojibiosyldiacylglycerol <=> O-beta-D-Glucosylzeatin + 1,2-Diacyl-3-beta-D-galactosyl-sn-glycerol

94003. R87738
   Zeatin + 1-alpha-D-{(1,4)-alpha-D-Glucosyl}(n-1)-alpha-D-glucopyranoside <=> alpha,alpha-Trehalose + O-beta-D-Glucosylzeatin

94004. R87744
   Zeatin + Lactulose <=> D-Fructose + O-beta-D-Glucosylzeatin

94005. R87745
   Zeatin + Gracillin <=> O-beta-D-Glucosylzeatin + Yamogenin 3-O-neohesperidoside

94006. R87746
   Zeatin + Parillin <=> O-beta-D-Glucosylzeatin + Sarsasapogenin 3-O-4G-rhamnosylsophoroside

94007. R87747
   Zeatin + Protodioscin <=> O-beta-D-Glucosylzeatin + 26-Deglucoprotodioscin

94008. R85168
   all-trans-Undecaprenyl phosphate + Protodioscin <=> beta-D-Glucosyl-1-phosphoundecaprenol + 26-Deglucoprotodioscin

94009. R88727
   Mannitol + Protodioscin <=> Melibiitol + 26-Deglucoprotodioscin

94010. R90994
   Raffinose + Protodioscin <=> Lychnose + 26-Deglucoprotodioscin